Pathway: C5-Branched dibasic acid metabolism - Polynucleobacter sp. SHI8
KEGG pathway poln00660
Organism: Polynucleobacter sp. SHI8 (Prokaryotes > Bacteria > Betaproteobacteria > Polynucleobacter)
The steps and any description are KEGG's general ones. This genome's genes are matched to them by orthology.
Only part of this genome's gene assignments is listed here.
Class: Metabolism > Carbohydrate metabolism

## Reactions
* (R)-2-Methylmalate <=> 2-Methylmaleate. (R)-2-Methylmalate <=> 2-Methylmaleate + H2O (R03896, EC 4.2.1.35). Catalysed by 3-isopropylmalate/(R)-2-methylmalate dehydratase large subunit: leuC_1 (PSHI8_12830), leuC_2 (PSHI8_17940); 3-isopropylmalate/(R)-2-methylmalate dehydratase small subunit: leuD_1 (PSHI8_12810), leuD_2 (PSHI8_17950).
* 2-Methylmaleate <=> D-erythro-3-Methylmalate. 2-Methylmaleate + H2O <=> D-erythro-3-Methylmalate (R03898, EC 4.2.1.35). Catalysed by 3-isopropylmalate/(R)-2-methylmalate dehydratase large subunit: leuC_1, leuC_2; 3-isopropylmalate/(R)-2-methylmalate dehydratase small subunit: leuD_1, leuD_2.
* Pyruvate => (S)-2-Acetolactate. (S)-2-Acetolactate + CO2 <=> 2 Pyruvate (R00226, EC 2.2.1.6). Catalysed by acetolactate synthase I/II/III large subunit: PSHI8_11040; acetolactate synthase I/III small subunit: ilvH (PSHI8_06360).
* Itaconate <=> Itaconyl-CoA. ATP + Itaconate + CoA <=> ADP + Orthophosphate + Itaconyl-CoA (R02404, EC 6.2.1.5). Catalysed by succinyl-CoA synthetase alpha subunit: sucD (PSHI8_21080); succinyl-CoA synthetase beta subunit: sucC (PSHI8_21090).
